Aminosugar metabolism in Bacteroides sp 9 1 42FAA
Subsystem of AGORA2 Bacteroides sp 9 1 42FAA, a genome-scale metabolic model of Bacteroides sp 9 1 42FAA, version 2.01. It holds 16 reactions and 35 genes.

1. N-Acetylneuraminate lyase, EC 4.1.3.3
   N-acetylneuraminate -> N-acetyl-D-mannosamine + Pyruvate  (cytosol)
   Genes: 457395.6.peg.397
   Rhea 23299; KEGG R01811; MetaNetX MNXR95296

2. N-Acetylglucosamine 2-Epimerase, EC 5.1.3.8
   N-acetyl-D-glucosamine <-> N-acetyl-D-mannosamine  (cytosol)
   Genes: 457395.6.peg.398
   KEGG R01207; MetaNetX MNXR95247

3. UDP-N-acetyl-D-glucosamine 2-epimerase (Hydrolysis), EC 3.2.1.183, 5.1.3.14, 5.1.3.7
   Water + UDP-N-acetyl-alpha-D-glucosamine(2-) <-> N-acetyl-D-mannosamine + proton + UDP  (cytosol)
   Genes: 457395.6.peg.1306 or 457395.6.peg.2624 or 457395.6.peg.319 or 457395.6.peg.4228
   KEGG R00414; MetaNetX MNXR105025

4. Hexosaminidase, EC 3.2.1.52
   N,N-diacetylchitobiose + Water <-> 2 N-acetyl-D-glucosamine  (cytosol)
   Genes: 457395.6.peg.2484 or 457395.6.peg.2735 or 457395.6.peg.3470 or 457395.6.peg.3724 or 457395.6.peg.3995 or (457395.6.peg.420 and 457395.6.peg.422) or 457395.6.peg.426 or 457395.6.peg.572 or 457395.6.peg.636
   MetaNetX MNXR5635

5. N-Acetylglucosamine Kinase, EC 2.7.1.59
   N-acetyl-D-glucosamine + ATP -> N-acetyl-D-glucosamine 6-phosphate(2-) + ADP + proton  (cytosol)
   Rhea 17420; KEGG R01201; MetaNetX MNXR95249

6. N-Acetylglucosamine-6-Phosphate Deacetylase, EC 3.5.1.25
   N-acetyl-D-glucosamine 6-phosphate(2-) + Water -> Acetate + D-Glucosamine 6-phosphate  (cytosol)
   Genes: 457395.6.peg.417 or 457395.6.peg.524
   Rhea 22939; KEGG R02059; MetaNetX MNXR95528

7. Glucosamine-6-Phosphate Deaminase, EC 3.5.99.6
   D-Glucosamine 6-phosphate + Water -> D-Fructose 6-phosphate + Ammonium  (cytosol)
   Genes: 457395.6.peg.400 and 457395.6.peg.401
   Rhea 12175; KEGG R00765; MetaNetX MNXR99905

8. Glutamine-Fructose-6-Phosphate Transaminase, EC 2.6.1.16
   D-Fructose 6-phosphate + L-glutamine -> D-Glucosamine 6-phosphate + L-glutamate  (cytosol)
   Genes: 457395.6.279.peg
   MetaNetX MNXR100107

9. CDPglucose 4,6-hydro-lyase, EC 4.2.1.45
   CDPglucose -> CDP-4-dehydro-6-deoxy-D-glucose + Water  (cytosol)
   Genes: 457395.6.peg.2764
   MetaNetX MNXR15051

10. UDP-N-Acetylglucosamine Diphosphorylase, EC 2.7.7.23
   N-Acetyl-D-glucosamine 1-phosphate + proton + UTP -> Diphosphate + UDP-N-acetyl-alpha-D-glucosamine(2-)  (cytosol)
   Genes: 457395.6.240_5_4.peg
   MetaNetX MNXR105033

11. UDP-N-acetylglucosamine 2-epimerase, EC 5.1.3.14
   UDP-N-acetyl-alpha-D-glucosamine(2-) <-> UDP-N-acetyl-D-mannosamine  (cytosol)
   Genes: 457395.6.peg.1306 or 457395.6.peg.2624 or 457395.6.peg.319 or 457395.6.peg.4228
   MetaNetX MNXR55976

12. beta-1,4-N-acetylmannosaminyltransferase, EC 2.4.1.187
   UDP-N-acetyl-D-mannosamine + Undecaprenyl diphospho N-acetyl-glucosamine <-> N-Acetyl-beta-D-mannosaminyl-1,4-N-acetyl-D- glucosaminyldiphosphoundecaprenol + proton + UDP  (cytosol)
   Genes: 457395.6.peg.1305 or 457395.6.peg.193 or (457395.6.peg.2292 and 457395.6.peg.2605) or 457395.6.peg.296
   MetaNetX MNXR71097

13. UDP-N-Acetylglucosamine 4-Epimerase, EC 5.1.3.7
   UDP-N-acetyl-alpha-D-glucosamine(2-) <-> UDP-N-acetyl-D-galactosamine(2-)  (cytosol)
   Genes: 457395.6.peg.150 or 457395.6.peg.2080
   MetaNetX MNXR55978

14. UDP-N-acetylglucosamine acyltransferase, EC 2.3.1.129
   (R)-3-Hydroxytetradecanoyl-[acyl-carrier protein] + UDP-N-acetyl-alpha-D-glucosamine(2-) <-> acyl carrier protein + UDP-3-O-(3-hydroxytetradecanoyl)-N-acetylglucosamine  (cytosol)
   Genes: 457395.6.peg.2902 or 457395.6.peg.583
   MetaNetX MNXR38095

15. UDP-N-acetylglucosamine 1-carboxyvinyltransferase (EC 2.5.1.7)
   Phosphoenolpyruvate + UDP-N-acetyl-alpha-D-glucosamine(2-) <-> hydrogenphosphate + UDP-N-acetyl-3-O-(1-carboxyvinyl)-D-glucosamine  (cytosol)
   Genes: 457395.6.peg.4343
   MetaNetX MNXR55980

16. UDPgalactopyranose mutase, EC 5.4.99.9
   UDP-D-galactose(2-) -> UDP-D-galacto-1,4-furanose  (cytosol)
   Genes: 457395.6.peg.2082 or 457395.6.peg.824
   MetaNetX MNXR55999